blankName (QuantitativeBiology/ai-hackathon-humangem): Sulfur metabolism
Organism: Homo sapiens
10 reactions and 10 genes.

1. 3-sulfino-L-alanine:2-oxoglutarate aminotransferase (MAR03861), EC 2.6.1.1
   3-sulfinoalanine + AKG + H+ => 3-sulfinylpyruvic acid + glutamate  (cytosol)
   Genes: GOT1

2. MAR03851
   3-sulfinylpyruvic acid + H2O => H+ + pyruvate + sulfite  (cytosol)

3. MAR03866
   3-sulfinylpyruvic acid + H2O => H+ + pyruvate + sulfite  (mitochondria)

4. MAR03915, EC 2.1.1.8
   SAM + THF => 5-methyl-THF + SAH  (cytosol)
   Genes: HNMT

5. 3'-phospho-5'-adenylyl sulfate 3'-phosphohydrolase (MAR04187), EC 3.1.3.7
   H2O + PAPS => adenylyl sulfate + Pi  (cytosol)
   Genes: BPNT2 or BPNT1
   Evidence: PMID 10224133

6. MAR04188
   2 H+ + 4 NADPH + PAPS => activated sulphur + 3 H2O + 4 NADP+ + PAP  (cytosol)

7. adenosine-3',5'-bisphosphate 3'-phosphohydrolase (MAR04084), EC 3.1.3.7
   H2O + PAP => AMP + Pi  (cytosol)
   Genes: BPNT2 or BPNT1
   Evidence: PMID 10224133

8. S-adenosyl-L-methionine:sarcosine N-methyltransferase (MAR04701), EC 1.5.8.4
   dimethylglycine + H+ + SAH => SAM + sarcosine  (cytosol)
   Genes: SARDH or DMGDH

9. MAR04840, EC 1.1.1.50
   H2O + H2S2O3 => 2 H+ + H2S + sulfate  (cytosol)

10. MAR04842, EC 1.2.1.5
   SAM => activated methyl group + SAH  (cytosol)
   Genes: ALDH3B1 or ALDH3A1 or ALDH3B2 or ALDH1A3

Genes: GOT1, HNMT, BPNT2, BPNT1, SARDH, DMGDH, ALDH3B1, ALDH3A1, ALDH3B2, ALDH1A3